NT5001 (franciscozorrilla/melanie_screen_GEMs): Glycolysis / Gluconeogenesis
Organism: an organism or community that the file does not name
19 reactions and 25 genes.
The model file names no subsystems; reactions are grouped by the subsystem or pathway that their identifiers have in BiGG, VMH, KEGG or MetaCyc, so a group may be only a fragment of its pathway.

1. Alcohol dehydrogenase (ethanol, NADP), EC 1.1.1.1, 1.1.1.184, 1.1.1.2
   Ethanol + Nicotinamide adenine dinucleotide phosphate <=> Acetaldehyde + H+ + Nicotinamide adenine dinucleotide phosphate - reduced  (cytosol)
   Genes: NZ_AP025240_1_3698 or NZ_AP025240_1_859

2. Enolase, EC 4.2.1.11
   D-Glycerate 2-phosphate <=> H2O + Phosphoenolpyruvate  (cytosol)
   Genes: NZ_AP025240_1_2632

3. Pyruvate kinase, EC 2.7.1.40
   ADP + H+ + Phosphoenolpyruvate => ATP + Pyruvate  (cytosol)
   Genes: NZ_AP025240_1_1148 or NZ_AP025240_1_992

4. Pyruvate dehydrogenase, EC 2.3.1.12
   Coenzyme A + Nicotinamide adenine dinucleotide + Pyruvate => Acetyl-CoA + CO2 + Nicotinamide adenine dinucleotide - reduced  (cytosol)
   Genes: NZ_AP025240_1_1211

5. Glycine-cleavage complex, EC 1.8.1.4
   Nicotinamide adenine dinucleotide + Dihydrolipolprotein => H+ + Nicotinamide adenine dinucleotide - reduced + Lipoylprotein  (cytosol)
   Genes: NZ_AP025240_1_1211 or (NZ_AP025240_1_1211 and NZ_AP025240_1_1549)

6. Hexokinase (D-glucose:ATP), EC 2.7.1.2
   ATP + D-Glucose => ADP + D-Glucose 6-phosphate + H+  (cytosol)
   Genes: NZ_AP025240_1_194

7. Glucose-6-phosphate isomerase, EC 5.3.1.9
   D-Glucose 6-phosphate <=> D-Fructose 6-phosphate  (cytosol)
   Genes: NZ_AP025240_1_4064

8. Fructose 6-phosphate aldolase, EC 4.1.2
   D-Fructose 6-phosphate <=> Dihydroxyacetone + Glyceraldehyde 3-phosphate  (cytosol)

9. Fructose-bisphosphate aldolase, EC 4.1.2.13
   D-Fructose 1,6-bisphosphate <=> Dihydroxyacetone phosphate + Glyceraldehyde 3-phosphate  (cytosol)
   Genes: NZ_AP025240_1_1699 or NZ_AP025240_1_1872

10. Triose-phosphate isomerase, EC 5.3.1.1
   Dihydroxyacetone phosphate <=> Glyceraldehyde 3-phosphate  (cytosol)
   Genes: NZ_AP025240_1_2110 or NZ_AP025240_1_517

11. Glyceraldehyde-3-phosphate dehydrogenase, EC 1.2.1.59
   Glyceraldehyde 3-phosphate + Nicotinamide adenine dinucleotide + Phosphate <=> 3-Phospho-D-glyceroyl phosphate + H+ + Nicotinamide adenine dinucleotide - reduced  (cytosol)
   Genes: NZ_AP025240_1_3551

12. Phosphoglycerate kinase, EC 2.7.2.3
   3-Phospho-D-glycerate + ATP <=> 3-Phospho-D-glyceroyl phosphate + ADP  (cytosol)
   Genes: NZ_AP025240_1_2110

13. Phosphofructokinase, EC 2.7.1.11
   ATP + D-Fructose 6-phosphate => ADP + D-Fructose 1,6-bisphosphate + H+  (cytosol)
   Genes: NZ_AP025240_1_1138 or NZ_AP025240_1_1921

14. Fructose-bisphosphatase, EC 3.1.3.11
   D-Fructose 1,6-bisphosphate + H2O => D-Fructose 6-phosphate + Phosphate  (cytosol)
   Genes: NZ_AP025240_1_2833

15. Phosphofructokinase (ppi-dependent, EC 2.7.1.90
   D-Fructose 6-phosphate + Diphosphate => D-Fructose 1,6-bisphosphate + H+ + Phosphate  (cytosol)
   Genes: NZ_AP025240_1_2271

16. Phosphoglycerate mutase, EC 5.4.2.12
   D-Glycerate 2-phosphate <=> 3-Phospho-D-glycerate  (cytosol)
   Genes: NZ_AP025240_1_1499 or NZ_AP025240_1_1873 or NZ_AP025240_1_2034 or NZ_AP025240_1_3764

17. Glycogen phosphorylase
   Glycogen + Phosphate => D-Glucose 1-phosphate  (cytosol)
   Genes: NZ_AP025240_1_2777 or NZ_AP025240_1_3526

18. Glucose-1-phosphate adenylyltransferase, EC 2.7.7.27
   ATP + D-Glucose 1-phosphate + H+ => ADPglucose + Diphosphate  (cytosol)

19. Glycogen synthase (ADPGlc), EC 2.4.1.21
   ADPglucose => ADP + Glycogen + H+  (cytosol)
   Genes: NZ_AP025240_1_2830